One subsystem of output_pathwaytools_ec042 (PaulineGHG/aucomana), a genome-scale metabolic model of an organism or community that the file does not name: 4 reactions and 4 genes.

- D-mannonate -> 2-dehydro-3-deoxy-D-gluconate + H2O in the cytosol. D-mannonate hydrolase, encoded by EC042_4827.
- 2-dehydro-3-deoxy-D-gluconate + ATP -> H+ + 2-dehydro-3-deoxy-D-gluconate 6-phosphate + ADP in the cytosol. 2-dehydro-3-deoxygluconokinase, encoded by EC042_3821.
- 2-dehydro-3-deoxy-D-gluconate 6-phosphate -> pyruvate + D-glyceraldehyde 3-phosphate in the cytosol. KHG/KDPG aldolase [includes: 4-hydroxy-2-oxoglutarate aldolase; 2 dehydro-3-deoxy-phosphogluconate aldolase], encoded by EC042_2017.
- D-mannonate + NAD+ <-> D-fructuronate + NADH + H+ in the cytosol. D-mannonate oxidoreductase, encoded by EC042_4828.

Genes: EC042_3821, EC042_2017, EC042_4827, EC042_4828

Subsystem: D-fructuronate degradation